# De Novo Triacylglycerol Biosynthesis TG(14:0/20:2(11Z,14Z)/20:4(8Z,11Z,14Z,17Z)) (SMP0032457, PW033357)

Organism: Homo sapiens
Category: Metabolic

## Summary
A triglyceride (TG, triacylglycerol, TAG, or triacylglyceride) is an ester derived from glycerol and three fatty acids. Triglycerides are the main constituents of body fat in humans and other animals, as well as vegetable fat. They are also present in the blood to enable the bidirectional transference of adipose fat and blood glucose from the liver, and are a major component of human skin oils. (Wikipedia) De novo biosynthesis of triglycerides is also known as the phosphatidic acid pathway, and it is mainly associated with the liver and adipose tissue. All membrane-localized enzymes are coloured dark green in the image. First, dihydroxyacetone phosphate (or glycerone phosphate) from glycolysis is used by the cytosolic enzyme glycerol-3-phosphate dehydrogenase [NAD(+)] to synthesize sn-glycerol 3-phosphate. Second, the mitochondrial outer membrane enzyme glycerol-3-phosphate acyltransferase esterifies an acyl-group to the sn-1 position of sn-glycerol 3-phosphate to form 1-acyl-sn-glycerol 3-phosphate (lysophosphatidic acid or LPA). The next three steps are localized to the endoplasmic reticulum membrane. The enzyme 1-acyl-sn-glycerol-3-phosphate acyltransferase converts LPA into phosphatidic acid (1,2-diacyl-sn-glycerol 3-phosphate) by esterifying an acyl-group to the sn-2 position of the glycerol backbone. Next, magnesium-dependent phosphatidate phosphatase catalyzes the conversion of phosphatidic acid into diacylglycerol. Last, the enzyme diacylglycerol O-acyltransferase synthesizes triacylglycerol from diacylglycerol and a fatty acyl-CoA.

## Reactions and transport
1. NADH + Dihydroxyacetone phosphate + Hydrogen Ion => NAD + Glycerol 3-phosphate; enzyme: Glycerol-3-phosphate dehydrogenase [NAD(+)], cytoplasmic (GPD1)
2. Tetradecanoyl-CoA + Glycerol 3-phosphate => Coenzyme A + LPA(14:0/0:0); enzyme: Glycerol-3-phosphate acyltransferase 1, mitochondrial (GPAM)
3. LPA(14:0/0:0) + Eicosadienoyl-CoA => Coenzyme A + PA(14:0/20:2(11Z,14Z)); enzyme: 1-acyl-sn-glycerol-3-phosphate acyltransferase alpha (AGPAT1)
4. Water + PA(14:0/20:2(11Z,14Z)) => DG(14:0/20:2(11Z,14Z)/0:0) + Phosphate; enzyme: Phosphatidate phosphatase LPIN1 (LPIN1)
5. DG(14:0/20:2(11Z,14Z)/0:0) + Eicosatetraenoyl-CoA => Coenzyme A + TG(14:0/20:2(11Z,14Z)/20:4(8Z,11Z,14Z,17Z)); enzyme: Diacylglycerol O-acyltransferase 1 (DGAT1)

## Linked pathways
Glycolysis via Dihydroxyacetone phosphate

## Proteins
Glycerol-3-phosphate acyltransferase 1, mitochondrial (GPAM, Q9HCL2); Glycerol-3-phosphate dehydrogenase [NAD(+)], cytoplasmic (GPD1, P21695); 1-acyl-sn-glycerol-3-phosphate acyltransferase alpha (AGPAT1, Q99943); Diacylglycerol O-acyltransferase 1 (DGAT1, O75907); Phosphatidate phosphatase LPIN1 (LPIN1, Q14693)

## Metabolites
Coenzyme A; DG(14:0/20:2(11Z,14Z)/0:0); Dihydroxyacetone phosphate; Eicosadienoyl-CoA; Eicosatetraenoyl-CoA; Glycerol 3-phosphate; Hydrogen Ion; LPA(14:0/0:0); NAD; NADH; PA(14:0/20:2(11Z,14Z)); Phosphate; TG(14:0/20:2(11Z,14Z)/20:4(8Z,11Z,14Z,17Z)); Tetradecanoyl-CoA; Water

## References
PMID 18238778, PMID 21873652, PMID 16214399, PMID 8944226, PMID 24549054, PMID 7772607, PMID 14702039, PMID 17974005